beta-(1,4)-mannan degradation in an organism or community that the file does not name
Subsystem of output (mishakula-group/BioEMMA_article), a genome-scale metabolic model of an organism or community that the file does not name. It holds 3 reactions and 2 genes.

reaction | equation | compartment | EC | gene rule | PMID
rxn00559_c0: D-mannose-6-phosphate aldose-ketose-isomerase | D-mannose-6-phosphate <=> D-fructose-6-phosphate | cytosol | 5.3.1.8 | GJPNBCKF_00380 | -
rxn01329_c0: D-Mannose 6-phosphate 1,6-phosphomutase | D-mannose-6-phosphate <=> D-Mannose1-phosphate | cytosol | 5.4.2.8, 2.7.5.7 | GJPNBCKF_03306 | -
rxn15270_c0: D-mannose-6-phosphate aldose-ketose-isomerase | D-mannose-6-phosphate <=> 6-O-phosphonato-beta-D-fructofuranose | cytosol | 5.3.1.8 | GJPNBCKF_00380 | -

Genes: GJPNBCKF_00380, GJPNBCKF_03306